Pathway: Propanoate metabolism - Burkholderia mallei SAVP1
KEGG pathway bmv00640
Organism: Burkholderia mallei SAVP1 (Prokaryotes > Bacteria > Betaproteobacteria > Burkholderia)
The steps and any description are KEGG's general ones. This genome's genes are matched to them by orthology.
Class: Metabolism > Carbohydrate metabolism

[Methylcitrate cycle (module M00982, complete in this genome)]
1) Oxaloacetate + Propanoyl-CoA <=> 2-Methylcitrate. 2-Methylcitrate + CoA <=> Propanoyl-CoA + Oxaloacetate + H2O (R00931, EC 2.3.3.5). Catalysed by 2-methylcitrate synthase: BMASAVP1_0878.
2) 2-Methylcitrate => 2-Methyl-trans-aconitate. 2-Methylcitrate <=> 2-Methyl-trans-aconitate + H2O (R11263, EC 4.2.1.117). Catalysed by 2-methylcitrate dehydratase (2-methyl-trans-aconitate forming): acnM (BMASAVP1_0877).
3) 2-Methyl-trans-aconitate <=> (Z)-But-2-ene-1,2,3-tricarboxylate (R11264, EC 5.3.3.-). Catalysed by 2-methylaconitate isomerase: BMASAVP1_0876.
Alternative to steps 2-3: 2-Methylcitrate => (Z)-But-2-ene-1,2,3-tricarboxylate. 2-Methylcitrate <=> (Z)-But-2-ene-1,2,3-tricarboxylate + H2O (R04424, EC 4.2.1.79). Catalysed by 2-methylcitrate dehydratase: prpD (BMASAVP1_1616), BMASAVP1_0970.
4) (Z)-But-2-ene-1,2,3-tricarboxylate <=> (2S,3R)-3-Hydroxybutane-1,2,3-tricarboxylate. (2S,3R)-3-Hydroxybutane-1,2,3-tricarboxylate <=> (Z)-But-2-ene-1,2,3-tricarboxylate + H2O (R04425, EC 4.2.1.99). Catalysed by aconitate hydratase A / 2-methylisocitrate dehydratase: acnA (BMASAVP1_1615).
5) (2S,3R)-3-Hydroxybutane-1,2,3-tricarboxylate <=> Succinate. (2S,3R)-3-Hydroxybutane-1,2,3-tricarboxylate <=> Pyruvate + Succinate (R00409, EC 4.1.3.30). Catalysed by methylisocitrate lyase: prpB (BMASAVP1_0879).
6) Succinate => Fumarate. Quinone + Succinate <=> Hydroquinone + Fumarate (R02164, EC 1.3.5.1). Catalysed by succinate dehydrogenase flavoprotein subunit: sdhA (BMASAVP1_1623); succinate dehydrogenase iron-sulfur subunit: sdhB-2 (BMASAVP1_1019), sdhB (BMASAVP1_1624); succinate dehydrogenase cytochrome b subunit: sdhC (BMASAVP1_1621); succinate dehydrogenase membrane anchor subunit: sdhD (BMASAVP1_1622).
7) Fumarate => (S)-Malate. (S)-Malate <=> Fumarate + H2O (R01082, EC 4.2.1.2). Catalysed by fumarate hydratase, class I: BMASAVP1_0793; fumarate hydratase, class II: fumC (BMASAVP1_A2515).
8) (S)-Malate => Oxaloacetate. (S)-Malate + NAD+ <=> Oxaloacetate + NADH + H+ (R00342, EC 1.1.1.37). Catalysed by malate dehydrogenase: mdh (BMASAVP1_1619).

[Further reactions]
Propenoyl-CoA <=> 3-Hydroxypropionyl-CoA. 3-Hydroxypropionyl-CoA <=> Propenoyl-CoA + H2O (R03045, EC 4.2.1.17). Catalysed by enoyl-CoA hydratase: fadB1 (BMASAVP1_0632); 3-hydroxyacyl-CoA dehydrogenase / enoyl-CoA hydratase / 3-hydroxybutyryl-CoA epimerase: BMASAVP1_A3485.
3-Oxopropanoate => Acetyl-CoA. 3-Oxopropanoate + CoA + NAD+ <=> Acetyl-CoA + CO2 + NADH + H+ (R00705, EC 1.2.1.18, 1.2.1.27). Catalysed by malonate-semialdehyde dehydrogenase (acetylating) / methylmalonate-semialdehyde dehydrogenase: mmsA (BMASAVP1_A3379), mmsA-2 (BMASAVP1_0493).
3-Oxopropanoate => Acetyl-CoA. 3-Oxopropanoate + CoA + NADP+ <=> Acetyl-CoA + CO2 + NADPH + H+ (R00706, EC 1.2.1.18). Catalysed by malonate-semialdehyde dehydrogenase (acetylating) / methylmalonate-semialdehyde dehydrogenase: mmsA, mmsA-2.
Propanoyl-CoA <=> Propionyladenylate. Propionyladenylate + CoA <=> AMP + Propanoyl-CoA (R00926, EC 6.2.1.1). Catalysed by acetyl-CoA synthetase: acsA-1 (BMASAVP1_0788), acsA-2 (BMASAVP1_A1317).
Propionyladenylate <=> Propanoate. ATP + Propanoate <=> Diphosphate + Propionyladenylate (R01354, EC 6.2.1.1). Catalysed by acetyl-CoA synthetase: acsA-1, acsA-2.
Propanoyl phosphate <=> Propanoyl-CoA. Propanoyl-CoA + Orthophosphate <=> Propanoyl phosphate + CoA (R00921, EC 2.3.1.8). Catalysed by phosphate acetyltransferase: BMASAVP1_1286.
Thiamin diphosphate + 2-Oxobutanoate => 2-(alpha-Hydroxypropyl)thiamine diphosphate. 2-Oxobutanoate + Thiamin diphosphate <=> 2-(alpha-Hydroxypropyl)thiamine diphosphate + CO2 (R10996, EC 1.2.4.4). Catalysed by 2-oxoisovalerate dehydrogenase E1 component subunit alpha: BMASAVP1_1036; 2-oxoisovalerate dehydrogenase E1 component subunit beta: BMASAVP1_1035.
2-(alpha-Hydroxypropyl)thiamine diphosphate + Enzyme N6-(lipoyl)lysine <=> Enzyme N6-(S-propyldihydrolipoyl)lysine + Thiamin diphosphate (R10997, EC 1.2.4.4). Catalysed by 2-oxoisovalerate dehydrogenase E1 component subunit alpha: BMASAVP1_1036; 2-oxoisovalerate dehydrogenase E1 component subunit beta: BMASAVP1_1035.
Enzyme N6-(S-propyldihydrolipoyl)lysine => Enzyme N6-(dihydrolipoyl)lysine + Propanoyl-CoA. Propanoyl-CoA + Enzyme N6-(dihydrolipoyl)lysine <=> CoA + Enzyme N6-(S-propyldihydrolipoyl)lysine (R10998, EC 2.3.1.168). Catalysed by 2-oxoisovalerate dehydrogenase E2 component (dihydrolipoyl transacylase): BMASAVP1_1034.
Enzyme N6-(dihydrolipoyl)lysine => Enzyme N6-(lipoyl)lysine. Enzyme N6-(dihydrolipoyl)lysine + NAD+ <=> Enzyme N6-(lipoyl)lysine + NADH + H+ (R07618, EC 1.8.1.4). Catalysed by dihydrolipoyl dehydrogenase: lpdA (BMASAVP1_A2228), BMASAVP1_1033, BMASAVP1_A1496.
Propanoate <=> Propanoyl phosphate. ATP + Propanoate <=> ADP + Propanoyl phosphate (R01353, EC 2.7.2.1). Catalysed by acetate kinase: ackA (BMASAVP1_1285).
3-Oxopropanoate <=> beta-Alanine. L-Alanine + 3-Oxopropanoate <=> Pyruvate + beta-Alanine (R00907, EC 2.6.1.18). Catalysed by beta-alanine--pyruvate transaminase: BMASAVP1_0494, aptA (BMASAVP1_A0734).
Acetyl-CoA => Malonyl-CoA. ATP + Acetyl-CoA + HCO3- <=> ADP + Orthophosphate + Malonyl-CoA (R00742, EC 6.4.1.2). Catalysed by acetyl-CoA carboxylase, biotin carboxylase subunit: accC (BMASAVP1_A0423), BMASAVP1_0895; acetyl-CoA carboxylase carboxyl transferase subunit alpha: accA (BMASAVP1_A2157); acetyl-CoA carboxylase carboxyl transferase subunit beta: accD (BMASAVP1_1652); acetyl-CoA carboxylase biotin carboxyl carrier protein: accB (BMASAVP1_A0422), BMASAVP1_0894.
(S)-Methylmalonate semialdehyde => Propanoyl-CoA. (S)-Methylmalonate semialdehyde + CoA + NAD+ <=> Propanoyl-CoA + CO2 + NADH + H+ (R00935, EC 1.2.1.27). Catalysed by malonate-semialdehyde dehydrogenase (acetylating) / methylmalonate-semialdehyde dehydrogenase: mmsA, mmsA-2.
Succinate <=> Succinyl-CoA. ATP + Succinate + CoA <=> ADP + Orthophosphate + Succinyl-CoA (R00405, EC 6.2.1.5). Catalysed by succinyl-CoA synthetase alpha subunit: sucD (BMASAVP1_A2676); succinyl-CoA synthetase beta subunit: sucC (BMASAVP1_A2675).
Glycerone phosphate => Methylglyoxal. Glycerone phosphate <=> Methylglyoxal + Orthophosphate (R01016, EC 4.2.3.3). Catalysed by methylglyoxal synthase: mgsA (BMASAVP1_A1079).
Methylglyoxal => Hydroxyacetone. Methylglyoxal + NADPH + H+ <=> Hydroxyacetone + NADP+ (R02528, EC 1.1.1.-). Catalysed by NADP-dependent alcohol dehydrogenase: BMASAVP1_0107.

[Compounds on the reference map, across all species]
Acetyl-CoA; Succinate; Thiamin diphosphate; Malonyl-CoA; Succinyl-CoA; beta-Alanine; Propanoyl-CoA; 2-Oxobutanoate; Glycerone phosphate; Propanoate; (S)-Lactate; 3-Oxopropanoate; (S)-Lactaldehyde; Propanal; Acrylic acid; Methylglyoxal; Propane-1,2-diol; (S)-Methylmalonyl-CoA; Propynoate; Lactoyl-CoA; Propenoyl-CoA; 3-Hydroxypropanoate; (R)-Methylmalonyl-CoA; Methylmalonate; 2-Methylcitrate; beta-Alanyl-CoA; Propanoyl phosphate; (Z)-But-2-ene-1,2,3-tricarboxylate; (2S,3R)-3-Hydroxybutane-1,2,3-tricarboxylate; Hydroxyacetone; 3-Hydroxypropionyl-CoA; Propane-1-ol; Propionyladenylate; 2-Hydroxybutanoic acid; 3-Oxopropionyl-CoA; (S)-Methylmalonate semialdehyde; Enzyme N6-(lipoyl)lysine; Enzyme N6-(dihydrolipoyl)lysine; 2-(alpha-Hydroxypropyl)thiamine diphosphate; Enzyme N6-(S-propyldihydrolipoyl)lysine; 2-Methyl-trans-aconitate

[Modules complete in this genome]
Methylcitrate cycle (M00982)

[Related pathways]
Glycolysis / Gluconeogenesis; Citrate cycle (TCA cycle); Glycine, serine and threonine metabolism; Cysteine and methionine metabolism; Valine, leucine and isoleucine degradation; beta-Alanine metabolism; Pyruvate metabolism; C5-Branched dibasic acid metabolism; Pantothenate and CoA biosynthesis
